One subsystem of SsalmonicidaATCC50377 (maureencarey/paradigm), a genome-scale metabolic model of an organism or community that the file does not name: 10 reactions and 5 genes.
The model file names no subsystems; reactions are grouped by the subsystem or pathway that their identifiers have in BiGG, VMH, KEGG or MetaCyc, so a group may be only a fragment of its pathway.

reaction | equation | compartment | EC | gene rule | PMID
Alcohol dehydrogenase  glycerol  NADP | D-Glyceraldehyde + H+ + Nicotinamide adenine dinucleotide phosphate - reduced -> Glycerol + Nicotinamide adenine dinucleotide phosphate | cytoplasm | 1.1.1.2, 1.1.1.21, 1.1.1.72, 1.1.1.372 | SS50377_13549-t26_1-p1 | -
Glycerol dehydrogenase  NADP dependent | Glycerol + Nicotinamide adenine dinucleotide phosphate -> Dihydroxyacetone + H+ + Nicotinamide adenine dinucleotide phosphate - reduced | cytoplasm | 1.1.1.156 | SS50377_16291-t26_1-p1 | -
Long-chain acyl-CoA synthetase (18:1(11Z)) | ATP + Coenzyme A + Octadecenoate (n-C18:1) -> AMP + (11Z)-octadecenoyl-coa + Diphosphate | cytoplasm | - | SS50377_12250-t26_1-p1 | -
Glycerol-3-phosphate: acyl-coa acyltransferase (18:1(11Z)) | Glycerol 3-phosphate + (11Z)-octadecenoyl-coa -> 1-octadec-11-enoyl-sn-glycerol 3-phosphate + Coenzyme A | cytoplasm | - | SS50377_11073-t26_1-p1 | -
D-Glyceraldehyde dehydrogenase | D-Glyceraldehyde + H2O + Nicotinamide adenine dinucleotide -> (R)-Glycerate + 2 H+ + Nicotinamide adenine dinucleotide - reduced | cytoplasm | 1.2.1.3 | SS50377_17068-t26_1-p1 | -
Glycerol-3-phosphate: acyl-coa acyltransferase (16:0) | Glycerol 3-phosphate + Palmitoyl-CoA (n-C16:0CoA) -> 1-hexadecanoyl-sn-glycerol 3-phosphate + Coenzyme A | cytoplasm | 2.3.1.15 | SS50377_11073-t26_1-p1 | -
Long-chain acyl-CoA synthetase (18:1(9Z)) | ATP + Coenzyme A + Octadecenoate (18:1(9Z)) -> AMP + (9Z)-octadecenoyl-coa + Diphosphate | cytoplasm | - | SS50377_12250-t26_1-p1 | -
Glycerol-3-phosphate: acyl-coa acyltransferase (18:1(9Z)) | Glycerol 3-phosphate + (9Z)-octadecenoyl-coa -> 1-octadec-9-enoyl-sn-glycerol 3-phosphate + Coenzyme A | cytoplasm | - | SS50377_11073-t26_1-p1 | -
Long-chain acyl-CoA synthetase (18:0) | ATP + Coenzyme A + Octadecanoate (n-C18:0) -> AMP + Octadecanoyl-coa + Diphosphate | cytoplasm | - | SS50377_12250-t26_1-p1 | -
Glycerol-3-phosphate: acyl-coa acyltransferase (18:0) | Glycerol 3-phosphate + Octadecanoyl-coa -> 1-octadecanoyl-sn-glycerol 3-phosphate + Coenzyme A | cytoplasm | - | SS50377_11073-t26_1-p1 | -

Genes: SS50377_13549-t26_1-p1, SS50377_16291-t26_1-p1, SS50377_12250-t26_1-p1, SS50377_11073-t26_1-p1, SS50377_17068-t26_1-p1

Subsystem: Glycerolipid metabolism